One subsystem of Clostridium acetobutylicum ATCC 824 SEED model (ModelSEED/ProjectNotebooks), a genome-scale metabolic model of Clostridium acetobutylicum ATCC 824: 8 reactions and 9 genes.

1. N2-Acetyl-L-ornithine:2-oxoglutarate aminotransferase, EC 2.6.1.11
   2-Oxoglutarate + N-Acetylornithine ⇌ L-Glutamate + 2-Acetamido-5-oxopentanoate  (cytosol)
   Genes: peg.2532 or peg.537

2. N2-Acetyl-L-ornithine:L-glutamate N-acetyltransferase, EC 2.3.1.35
   L-Glutamate + N-Acetylornithine ⇌ Ornithine + N-Acetyl-L-glutamate  (cytosol)
   Genes: peg.2535 or peg.3150

3. Carbamoyl-phosphate:L-ornithine carbamoyltransferase, EC 2.1.3.3
   Ornithine + Carbamoylphosphate → Phosphate + 2 H+ + Citrulline  (cytosol)
   Genes: peg.486

4. L-Citrulline:L-aspartate ligase (AMP-forming), EC 6.3.4.5
   ATP + L-Aspartate + Citrulline ⇌ PPi + AMP + L-Argininosuccinate  (cytosol)
   Genes: peg.1138

5. N-(L-Argininosuccinate) arginie-lyase, EC 4.3.2.1
   L-Argininosuccinate ⇌ L-Arginine + Fumarate  (cytosol)
   Genes: peg.1139

6. ATP:N-acetyl-L-glutamate 5-phosphotransferase, EC 2.7.2.8
   ATP + H+ + N-Acetyl-L-glutamate ⇌ ADP + n-acetylglutamyl-phosphate  (cytosol)
   Genes: peg.2533

7. N-Acetyl-L-glutamate-5-semialdehyde:NADP+ 5-oxidoreductase, EC 1.2.1.38
   NADPH + n-acetylglutamyl-phosphate → NADP + Phosphate + 2-Acetamido-5-oxopentanoate  (cytosol)
   Genes: peg.2534

8. Acetyl-CoA:L-glutamate N-acetyltransferase, EC 2.3.1.1
   Acetyl-CoA + L-Glutamate → CoA + H+ + N-Acetyl-L-glutamate  (cytosol)
   Genes: peg.2535 or peg.3150

Genes: peg.1139, peg.1138, peg.2532, peg.537, peg.486, peg.2535, peg.3150, peg.2533, peg.2534

Subsystem: Arginine Biosynthesis